Organism: Escherichia coli O6:H1 (strain CFT073 / ATCC 700928 / UPEC)
Category: Metabolic
Propagated by homology from PW000815

## Summary
The biosynthesis of L-tryptophan begins with L-glutamine interacting with a chorismate through a anthranilate synthase which results in a L-glutamic acid, a pyruvic acid, a hydrogen ion and a 2-aminobenzoic acid. The aminobenzoic acid interacts with a phosphoribosyl pyrophosphate through an anthranilate synthase component II resulting in a pyrophosphate and a N-(5-phosphoribosyl)-anthranilate. The latter compound is then metabolized by an indole-3-glycerol phosphate synthase / phosphoribosylanthranilate isomerase resulting in a 1-(o-carboxyphenylamino)-1-deoxyribulose 5'-phosphate. This compound then interacts with a hydrogen ion through a indole-3-glycerol phosphate synthase / phosphoribosylanthranilate isomerase resulting in the release of carbon dioxide, a water molecule and a (1S,2R)-1-C-(indol-3-yl)glycerol 3-phosphate. The latter compound then interacts with a D-glyceraldehyde 3-phosphate and an Indole. The indole interacts with an L-serine through a tryptophan synthase, β subunit dimer resulting in a water molecule and an L-tryptophan. The metabolism of L-tryptophan starts with L-tryptophan being dehydrogenated by a tryptophanase / L-cysteine desulfhydrase resulting in the release of a hydrogen ion, an Indole and a 2-aminoacrylic acid. The latter compound is isomerized into a 2-iminopropanoate. This compound then interacts with a water molecule and a hydrogen ion spontaneously resulting in the release of an Ammonium and a pyruvic acid. The pyruvic acid then interacts with a coenzyme A through a NAD driven pyruvate dehydrogenase complex resulting in the release of a NADH, a carbon dioxide and an Acetyl-CoA

Pathway: Tryptophan Metabolism (PW684877)